One subsystem of lane122s000720_shovill (franciscozorrilla/soil_auxo), a genome-scale metabolic model of an organism or community that the file does not name: 6 reactions.
The model file names no subsystems; reactions are grouped by the subsystem or pathway that their identifiers have in BiGG, VMH, KEGG or MetaCyc, so a group may be only a fragment of its pathway.

- ATP + 7 Coenzyme A + 6 Flavin adenine dinucleotide oxidized + 6 H2O + 6 Nicotinamide adenine dinucleotide + Tetradecanoate (n-C14:0) -> 7 Acetyl-CoA + AMP + 6 Flavin adenine dinucleotide reduced + 6 H+ + 6 Nicotinamide adenine dinucleotide - reduced + Diphosphate in the cytosol. Fatty acid oxidation (tetradecanoate), no gene assigned.
- ATP + 8 Coenzyme A + 7 Flavin adenine dinucleotide oxidized + 7 H2O + Hexadecanoate (n-C16:0) + 7 Nicotinamide adenine dinucleotide -> 8 Acetyl-CoA + AMP + 7 Flavin adenine dinucleotide reduced + 7 H+ + 7 Nicotinamide adenine dinucleotide - reduced + Diphosphate in the cytosol. Fatty acid oxidation (n-C16:0), no gene assigned.
- ATP + 9 Coenzyme A + 8 Flavin adenine dinucleotide oxidized + 8 H2O + 8 Nicotinamide adenine dinucleotide + Octadecanoate (n-C18:0) -> 9 Acetyl-CoA + AMP + 8 Flavin adenine dinucleotide reduced + 8 H+ + 8 Nicotinamide adenine dinucleotide - reduced + Diphosphate in the cytosol. Fatty acid oxidation (octadecanoate), no gene assigned.
- 3 H+ + Malonyl CoA + 2 Nicotinamide adenine dinucleotide phosphate - reduced + Octanoate (n-C8:0) -> CO2 + Coenzyme A + Decanoate (n-C10:0) + H2O + 2 Nicotinamide adenine dinucleotide phosphate in the cytosol. Fatty acid synthase  n C100 (EC 2.3.1.85), no gene assigned.
- Decanoate (n-C10:0) + 3 H+ + Malonyl CoA + 2 Nicotinamide adenine dinucleotide phosphate - reduced -> CO2 + Coenzyme A + Dodecanoate (n-C12:0) + H2O + 2 Nicotinamide adenine dinucleotide phosphate in the cytosol. Fatty acid synthase  n C120 (EC 2.3.1.85), no gene assigned.
- H2O + Phosphatidyl 1D myo inositol -> 1,2-Diacyl-sn-glycerol (dihexadecanoyl, n-C16:0) + H+ + 1D-myo-Inositol 1-phosphate in the cytosol. PLCD, no gene assigned.

Subsystem: Fatty Acid Metabolism